inosine 5'-phosphate degradation in an organism or community that the file does not name
Subsystem of ecoli_k12-draft (kshitijtandon/fisabio-gapseq-workshop), a genome-scale metabolic model of an organism or community that the file does not name. It holds 30 reactions and 14 genes.

- H2O + AMP → Phosphate + Adenosine in the cytosol. Adenosine 5'-monophosphate phosphohydrolase (EC 3.1.3.5), encoded by NP_415013.1 or NP_415201.1 or NP_417224.1.
- Phosphate + Adenosine ⇌ Adenine + Ribose 1-phosphate in the cytosol. Adenosine:phosphate alpha-D-ribosyltransferase (EC 2.4.2.1), encoded by NP_416902.1 or NP_417084.1 or NP_418801.1.
- Phosphate + Deoxyadenosine ⇌ Adenine + deoxyribose-1-phosphate in the cytosol. Deoxyadenosine:orthophosphate ribosyltransferase (EC 2.4.2.1), encoded by NP_416902.1 or NP_417084.1 or NP_418801.1.
- Phosphate + Deoxyguanosine ⇌ Guanine + deoxyribose-1-phosphate in the cytosol. Deoxyguanosine:orthophosphate ribosyltransferase (EC 2.4.2.1), encoded by NP_416902.1 or NP_417084.1 or NP_418799.1 or NP_418801.1.
- Phosphate + Guanosine ⇌ Ribose 1-phosphate + Guanine in the cytosol. guanosine:phosphate alpha-D-ribosyltransferase (EC 2.4.2.1), encoded by NP_416902.1 or NP_417084.1 or NP_418801.1.
- Phosphate + Inosine ⇌ Ribose 1-phosphate + HYXN in the cytosol. inosine:phosphate alpha-D-ribosyltransferase (EC 2.4.2.1), encoded by NP_416902.1 or NP_417084.1 or NP_418801.1.
- H2O + NAD + HYXN ⇌ H+ + NADH + XAN in the cytosol. hypoxanthine:NAD+ oxidoreductase (EC 1.17.1.4, 1.1.1.204), encoded by (NP_414818.1 or NP_417342.1 or NP_417357.1) and NP_414819.1 and NP_417344.1.
- H2O + NAD + XAN ⇌ H+ + NADH + Urate in the cytosol. xanthine:NAD+ oxidoreductase (EC 1.17.1.4, 1.1.1.204), encoded by (NP_414818.1 or NP_417342.1 or NP_417357.1) and NP_414819.1 and NP_417343.1 and NP_417344.1.
- Phosphate + Deoxyinosine ⇌ HYXN + deoxyribose-1-phosphate in the cytosol. Deoxyinosine:orthophosphate ribosyltransferase (EC 2.4.2.1), encoded by NP_416902.1 or NP_417084.1 or NP_418799.1 or NP_418801.1.
- Phosphate + Deoxyuridine ⇌ Uracil + deoxyribose-1-phosphate in the cytosol. deoxyuridine:orthophosphate 2-deoxy-D-ribosyltransferase (EC 2.4.2.1), encoded by NP_416902.1 or NP_417084.1 or NP_418799.1 or NP_418801.1.
- Phosphate + Nebularine ⇌ Ribose 1-phosphate + Purine in the cytosol. purine-nucleoside:phosphate ribosyltransferase (EC 2.4.2.1), encoded by NP_416902.1 or NP_417084.1 or NP_418801.1.
- H2O + CMP → Phosphate + Cytidine in the cytosol. Cytidine-5'-monophosphate phosphohydrolase (EC 3.1.3.5), encoded by NP_415013.1 or NP_415201.1 or NP_417224.1.
- H2O + UMP → Phosphate + Uridine in the cytosol. Uridine 5'-monophosphate phosphohydrolase (EC 3.1.3.5), encoded by NP_415013.1 or NP_415201.1 or NP_417224.1.
- H2O + IMP → Phosphate + Inosine in the cytosol. Inosine 5'-monophosphate phosphohydrolase (EC 3.1.3.5), encoded by NP_415013.1 or NP_415201.1 or NP_417224.1.
- H2O + NAD + IMP ⇌ H+ + NADH + XMP in the cytosol. IMP:NAD+ oxidoreductase (EC 1.1.1.205, 1.2.1.14), encoded by NP_417003.1.
- H2O + XMP → Phosphate + Xanthosine in the cytosol. Xanthosine 5'-phosphate phosphohydrolase (EC 3.1.3.5), encoded by NP_415013.1 or NP_415201.1 or NP_417224.1.
- Phosphate + Xanthosine → Ribose 1-phosphate + XAN in the cytosol. Xanthosine:orthophosphate ribosyltransferase (EC 2.4.2.1), encoded by NP_416902.1 or NP_417084.1 or NP_418801.1.
- H2O + GMP → Phosphate + Guanosine in the cytosol. Guanosine 5'-monophosphate phosphohydrolase (EC 3.1.3.5), encoded by NP_415013.1 or NP_415201.1 or NP_417224.1.
- H2O + dTMP → Phosphate + Thymidine in the cytosol. Thymidylate 5'-phosphohydrolase (EC 3.1.3.5), encoded by NP_415013.1 or NP_415201.1 or NP_417224.1.
- H2O + dCMP → Phosphate + Deoxycytidine in the cytosol. 2'-Deoxycytidine 5'-monophosphate phosphohydrolase (EC 3.1.3.5), encoded by NP_415013.1 or NP_415201.1 or NP_417224.1.
- H2O + dGMP → Phosphate + Deoxyguanosine in the cytosol. 2'-Deoxyguanosine 5'-monophosphate phosphohydrolase (EC 3.1.3.5), encoded by NP_415013.1 or NP_415201.1 or NP_417224.1.
- H2O + dAMP → Phosphate + Deoxyadenosine in the cytosol. 2'-Deoxyadenosine 5'-monophosphate phosphohydrolase (EC 3.1.3.5), encoded by NP_415013.1 or NP_415201.1 or NP_417224.1.
- H2O + dUMP → Phosphate + Deoxyuridine in the cytosol. 2'-Deoxyuridine 5'-monophosphate phosphohydrolase (EC 3.1.3.5), encoded by NP_415013.1 or NP_415201.1 or NP_417224.1.
- H2O + Nicotinamide ribonucleotide → Phosphate + N-Ribosylnicotinamide in the cytosol. Nicotinamide ribonucleotide phosphohydrolase (EC 3.1.3.5), encoded by NP_415013.1 or NP_415201.1 or NP_417224.1.
- Phosphate + N-Ribosylnicotinamide → H+ + Ribose 1-phosphate + Nicotinamide in the cytosol. N-Ribosylnicotinamide:orthophosphate ribosyltransferase (EC 2.4.2.1), encoded by NP_416902.1 or NP_417084.1 or NP_418801.1.
- H2O + Nicotinate ribonucleotide → Phosphate + Nicotinate D-ribonucleoside in the cytosol. Nicotinate D-ribonucleotide phosphohydrolase (EC 3.1.3.5), encoded by NP_415013.1 or NP_415201.1 or NP_417224.1.
- Phosphate + Nicotinate D-ribonucleoside → H+ + Ribose 1-phosphate + Niacin in the cytosol. Nicotinate D-ribonucleoside:orthophosphate ribosyltransferase (EC 2.4.2.1), encoded by NP_416902.1 or NP_417084.1 or NP_418801.1.
- H2O + 5'-Ribonucleotide → Phosphate + H+ + Ribonucleoside in the cytosol. 5'-ribonucleotide phosphohydrolase (EC 3.1.3.5), encoded by NP_415013.1 or NP_415201.1 or NP_417224.1.
- H2O + dIMP → Phosphate + Deoxyinosine in the cytosol. 5'-nucleotidase (dIMP) (EC 3.1.3.5), encoded by NP_415013.1 or NP_415201.1 or NP_417224.1.
- H2O + NAD + 6-Thioinosine 5'-monophosphate ⇌ H+ + NADH + 6-Thioxanthine 5'-monophosphate in the cytosol. 6-thioinosine 5'-monophosphate:NAD+ oxidoreductase (EC 1.1.1.205, 1.2.1.14), encoded by NP_417003.1.

Genes: NP_415013.1, NP_415201.1, NP_417224.1, NP_417003.1, NP_416902.1, NP_417084.1, NP_418801.1, NP_414818.1, NP_417342.1, NP_417357.1, NP_414819.1, NP_417344.1, NP_418799.1, NP_417343.1